Lysine metabolism in an organism or community that the file does not name
Subsystem of SRR9222124.asm1 (Gibbons-Lab/2021_microbiome_course_data), a genome-scale metabolic model of an organism or community that the file does not name. It holds 5 reactions and 2 genes.
The model file names no subsystems; reactions are grouped by the subsystem or pathway that their identifiers have in BiGG, VMH, KEGG or MetaCyc, so a group may be only a fragment of its pathway.

- 1,5-Diaminopentane + 2-Oxoglutarate -> L-Glutamate + H2O + H+ + Piperideine in the cytosol. Cadaverine aminotranferase, no gene assigned. MetaNetX MNXR97139.
- 5-Aminopentanoate + 2-Oxoglutarate <-> L-Glutamate + 5-Oxopentanoate in the cytosol. 5-aminopentanoate:2-oxoglutarate aminotransferase (EC 2.6.1.48), encoded by k79_79_110. Rhea 10212, 10213; KEGG R02274; MetaNetX MNXR95904.
- H2O + NAD+ + 5-Oxopentanoate <-> Glutarate + 2 H+ + NADH in the cytosol. Glutarate-semialdehyde:NAD+ oxidoreductase (EC 1.2.1.20), no gene assigned. Rhea 12064, 12065; KEGG R02401; MetaNetX MNXR102248.
- 2-Oxoglutarate + Glutarate + O2 -> (S)-2-Hydroxyglutarate + CO2 + Succinate in the cytosol. Glutarate hydroxylase, no gene assigned.
- 2 H2O + NAD+ + Piperideine -> 5-Aminopentanoate + H+ + NADH in the cytosol. Piperideine dehydrogenase (EC 1.5.1), encoded by k79_73_27. MetaNetX MNXR103138.

Genes: k79_79_110, k79_73_27